AGORA2 Fusobacterium nucleatum subsp animalis 21 1A: Transport, periplasmatic (part 2 of 2)
Organism: Fusobacterium nucleatum subsp animalis 21 1A
298 reactions.

reaction | equation | compartment | EC | gene rule | PMID
GLYTYRabcpp: Glycyl-L-tyrosine transport via ABC system, periplasmatic | ATP [cytosol] + Glycyl-L-tyrosine [periplasm] + H2O [cytosol] => ADP [cytosol] + Glycyl-L-tyrosine [cytosol] + H+ [cytosol] + phosphate [cytosol] | several | - | - | -
GLYtex: Glycine diffusion extracellular to periplasm | Glycine [extracellular space] <=> Glycine [periplasm] | several | - | - | -
GLYt4rpp: glycine reversible transport via sodium symport, periplasmatic | Glycine [periplasm] + Sodium [periplasm] <=> Glycine [cytosol] + Sodium [cytosol] | several | - | - | -
H2Otex: Water diffusion extracellular to periplasm | H2O [extracellular space] <=> H2O [periplasm] | several | - | - | -
H2Otpp: H2O Transport via Diffusion, periplasmatic | H2O [periplasm] <=> H2O [cytosol] | several | - | - | -
H2Stex: Hydrogen sulfide diffusion extracellular to periplasm | Hydrogen sulfide [extracellular space] <=> Hydrogen sulfide [periplasm] | several | - | - | -
H2Stpp: h2s transport (diffusion), periplasmatic | Hydrogen sulfide [periplasm] <=> Hydrogen sulfide [cytosol] | several | - | - | -
HG2abcpp: Mercury (Hg+2) ABC transporter, periplasmatic | ATP [cytosol] + H2O [cytosol] + Hg2+ [cytosol] => ADP [cytosol] + H+ [cytosol] + Hg2+ [periplasm] + phosphate [cytosol] | several | - | - | -
HG2tex: Hg2+ diffusion extracellular to periplasm | Hg2+ [extracellular space] <=> Hg2+ [periplasm] | several | - | - | -
HIS_Ltex: L-histidine diffusion extracellular to periplasm | L-histidine [extracellular space] <=> L-histidine [periplasm] | several | - | - | -
HISt2rpp: L-histidine reversible transport via proton symport, periplasmatic | H+ [periplasm] + L-histidine [periplasm] <=> H+ [cytosol] + L-histidine [cytosol] | several | - | - | -
HXANtex: Hypoxanthine diffusion extracellular to periplasm | Hypoxanthine [extracellular space] <=> Hypoxanthine [periplasm] | several | - | - | -
HYXNtpp: Hypoxanthine Transport, periplasmatic | Hypoxanthine [periplasm] <=> Hypoxanthine [cytosol] | several | - | - | -
Htex: proton diffusion extracellular to periplasm | H+ [extracellular space] <=> H+ [periplasm] | several | - | - | -
ILE_Ltex: L-isoleucine diffusion extracellular to periplasm | L-isoleucine [extracellular space] <=> L-isoleucine [periplasm] | several | - | - | -
ILEabcpp: L-isoleucine transport via ABC system, periplasmatic | ATP [cytosol] + H2O [cytosol] + L-isoleucine [periplasm] => ADP [cytosol] + H+ [cytosol] + L-isoleucine [cytosol] + phosphate [cytosol] | several | - | - | -
ILEt2rpp: L-isoleucine reversible transport via proton symport, periplasmatic | H+ [periplasm] + L-isoleucine [periplasm] <=> H+ [cytosol] + L-isoleucine [cytosol] | several | - | - | -
ILEt4pp: Transport of L-Isoleucine  via Sodium Symport, periplasmatic | L-isoleucine [periplasm] + Sodium [periplasm] => L-isoleucine [cytosol] + Sodium [cytosol] | several | - | - | -
INDOLEtex: Indole diffusion extracellular to periplasm | Indole [extracellular space] <=> Indole [periplasm] | several | - | - | -
INDOLEt2rpp: Indole transport via proton symport, reversible, periplasmatic | H+ [periplasm] + Indole [periplasm] <=> H+ [cytosol] + Indole [cytosol] | several | - | - | -
Ktex: potassium diffusion extracellular to periplasm | potassium [extracellular space] <=> potassium [periplasm] | several | - | - | -
Kt1rpp: potassium transport via uniport reversible (facilitated diffusion), periplasmatic | potassium [periplasm] <=> potassium [cytosol] | several | - | - | -
Kt3pp: potassium proton antiporter irreversible, periplasmatic | H+ [periplasm] + potassium [cytosol] => H+ [cytosol] + potassium [periplasm] | several | - | - | -
ZN2t4pp: ZN2t4, periplasmatic | H+ [periplasm] + potassium [periplasm] + Zinc [cytosol] <=> H+ [cytosol] + potassium [cytosol] + Zinc [periplasm] | several | - | - | -
ZN2tex: Zinc diffusion extracellular to periplasm | Zinc [extracellular space] <=> Zinc [periplasm] | several | - | - | -
LAC_Dtex: D-lactate diffusion extracellular to periplasm | D-lactate [extracellular space] <=> D-lactate [periplasm] | several | - | - | -
D_LACt2pp: D-Lactate Transport via Proton Symport, periplasmatic | H+ [periplasm] + D-lactate [periplasm] <=> H+ [cytosol] + D-lactate [cytosol] | several | - | - | -
LAC_Ltex: L-lactate diffusion extracellular to periplasm | L-lactate [extracellular space] <=> L-lactate [periplasm] | several | - | - | -
L_LACt2rpp: L-Lactate Reversible Transport via Proton Symport, periplasmatic | H+ [periplasm] + L-lactate [periplasm] <=> H+ [cytosol] + L-lactate [cytosol] | several | - | - | -
LEU_Ltex: L-leucine diffusion extracellular to periplasm | L-leucine [extracellular space] <=> L-leucine [periplasm] | several | - | - | -
LEUabcpp: L-leucine transport via ABC system, periplasmatic | ATP [cytosol] + H2O [cytosol] + L-leucine [periplasm] => ADP [cytosol] + H+ [cytosol] + L-leucine [cytosol] + phosphate [cytosol] | several | - | - | -
LEUt2rpp: L-leucine reversible transport via proton symport, periplasmatic | H+ [periplasm] + L-leucine [periplasm] <=> H+ [cytosol] + L-leucine [cytosol] | several | - | - | -
LEUt4pp: Transport of L-Leucine via Sodium Symport, periplasmatic | L-leucine [periplasm] + Sodium [periplasm] => L-leucine [cytosol] + Sodium [cytosol] | several | - | - | -
LYS_Ltex: L-lysine diffusion extracellular to periplasm | L-lysine [extracellular space] <=> L-lysine [periplasm] | several | - | - | -
LYSt2rpp: L-lysine reversible transport via proton symport, periplasmatic | H+ [periplasm] + L-lysine [periplasm] <=> H+ [cytosol] + L-lysine [cytosol] | several | - | - | -
LYSt3pp: L-lysine transport out via proton antiport (cytoplasm to extracellular), periplasmatic | H+ [periplasm] + L-lysine [cytosol] => H+ [cytosol] + L-lysine [periplasm] | several | - | - | -
M01989tex: Glycodeoxycholic Acid diffusion extracellular to periplasm | Glycodeoxycholic Acid [extracellular space] <=> Glycodeoxycholic Acid [periplasm] | several | - | - | -
MALTtex: Maltose diffusion extracellular to periplasm | Maltose [extracellular space] <=> Maltose [periplasm] | several | - | - | -
MALTptspp: maltose transport via PEP:Pyr PTS, periplasmatic | Maltose [periplasm] + Phosphoenolpyruvate [cytosol] => Maltose 6-phosphate [cytosol] + Pyruvate [cytosol] | several | - | - | -
MANtex: D-Mannose diffusion extracellular to periplasm | D-Mannose [extracellular space] <=> D-Mannose [periplasm] | several | - | - | -
MANptspp: D-mannose transport via PEP:Pyr PTS, periplasmatic | D-Mannose [periplasm] + Phosphoenolpyruvate [cytosol] => D-Mannose 6-phosphate [cytosol] + Pyruvate [cytosol] | several | - | - | -
MEOHtex: methanol diffusion extracellular to periplasm | methanol [extracellular space] <=> methanol [periplasm] | several | - | - | -
MEOHt2pp: Methanol Diffusion, periplasmatic | methanol [periplasm] <=> methanol [cytosol] | several | - | - | -
METALAtex: L-methionyl-L-alanine diffusion extracellular to periplasm | L-methionyl-L-alanine [extracellular space] <=> L-methionyl-L-alanine [periplasm] | several | - | - | -
METALAabcpp: L-methionyl-L-alanine transport via ABC system, periplasmatic | ATP [cytosol] + H2O [cytosol] + L-methionyl-L-alanine [periplasm] => ADP [cytosol] + H+ [cytosol] + L-methionyl-L-alanine [cytosol] + phosphate [cytosol] | several | - | - | -
METSOX_R_Ltex: L-methionine-R-sulfoxide diffusion extracellular to periplasm | L-methionine-R-sulfoxide [extracellular space] <=> L-methionine-R-sulfoxide [periplasm] | several | - | - | -
METSOX2abcpp: L-methionine R-oxide transport via ABC system, periplasmatic | ATP [cytosol] + H2O [cytosol] + L-methionine-R-sulfoxide [periplasm] => ADP [cytosol] + H+ [cytosol] + L-methionine-R-sulfoxide [cytosol] + phosphate [cytosol] | several | - | - | -
METSOX_S_Ltex: L-Methionine Sulfoxide diffusion extracellular to periplasm | L-Methionine Sulfoxide [extracellular space] <=> L-Methionine Sulfoxide [periplasm] | several | - | - | -
METSOX1abcpp: L-methionine S-oxide transport via ABC system, periplasmatic | ATP [cytosol] + H2O [cytosol] + L-Methionine Sulfoxide [periplasm] => ADP [cytosol] + H+ [cytosol] + L-Methionine Sulfoxide [cytosol] + phosphate [cytosol] | several | - | - | -
MET_Dtex: D-Methionine diffusion extracellular to periplasm | D-Methionine [extracellular space] <=> D-Methionine [periplasm] | several | - | - | -
METDabcpp: D-methionine transport via ABC system, periplasmatic | ATP [cytosol] + H2O [cytosol] + D-Methionine [periplasm] => ADP [cytosol] + H+ [cytosol] + D-Methionine [cytosol] + phosphate [cytosol] | several | - | - | -
MET_Ltex: L-methionine diffusion extracellular to periplasm | L-methionine [extracellular space] <=> L-methionine [periplasm] | several | - | - | -
METabcpp: L-methionine transport via ABC system, periplasmatic | ATP [cytosol] + H2O [cytosol] + L-methionine [periplasm] => ADP [cytosol] + H+ [cytosol] + L-methionine [cytosol] + phosphate [cytosol] | several | - | - | -
METt2rpp: L-methionine reversible transport via proton symport, periplasmatic | H+ [periplasm] + L-methionine [periplasm] <=> H+ [cytosol] + L-methionine [cytosol] | several | - | - | -
MG2tex: magnesium diffusion extracellular to periplasm | magnesium [extracellular space] <=> magnesium [periplasm] | several | - | - | -
MG2abcpp: magnesium transport via ABC system, periplasmatic | ATP [cytosol] + H2O [cytosol] + magnesium [periplasm] => ADP [cytosol] + H+ [cytosol] + magnesium [cytosol] + phosphate [cytosol] | several | - | - | -
MGt5pp: magnesium transport in/out via permease (no H+), periplasmatic | magnesium [cytosol] <=> magnesium [periplasm] | several | - | - | -
MK8tpp: Menaquinone Secretion/ Uptake (Menaquinone 8), periplasmatic | Menaquinone 8 [cytosol] <=> Menaquinone 8 [periplasm] | several | - | - | -
MQN8tex: Menaquinone 8 diffusion extracellular to periplasm | Menaquinone 8 [extracellular space] <=> Menaquinone 8 [periplasm] | several | - | - | -
MN2tex: Mn2+ diffusion extracellular to periplasm | Mn2+ [extracellular space] <=> Mn2+ [periplasm] | several | - | - | -
MNabcpp: manganese transport via ABC system, periplasmatic | ATP [cytosol] + H2O [cytosol] + Mn2+ [periplasm] => ADP [cytosol] + H+ [cytosol] + Mn2+ [cytosol] + phosphate [cytosol] | several | - | - | -
MNLtex: D-Mannitol diffusion extracellular to periplasm | D-Mannitol [extracellular space] <=> D-Mannitol [periplasm] | several | - | - | -
MNLptspp: mannitol transport via PEP:Pyr PTS, periplasmatic | D-Mannitol [periplasm] + Phosphoenolpyruvate [cytosol] => D-Mannitol 1-phosphate [cytosol] + Pyruvate [cytosol] | several | - | - | -
MQN7tex: Menaquinone 7 diffusion extracellular to periplasm | Menaquinone 7 [extracellular space] <=> Menaquinone 7 [periplasm] | several | - | - | -
MK7tepp: Menaquinone secretion (menaquinone 7), periplasmatic | Menaquinone 7 [periplasm] => Menaquinone 7 [cytosol] | several | - | - | -
NA1tex: Sodium diffusion extracellular to periplasm | Sodium [extracellular space] <=> Sodium [periplasm] | several | - | - | -
NACtex: Nicotinate diffusion extracellular to periplasm | Nicotinate [extracellular space] <=> Nicotinate [periplasm] | several | - | - | -
NACUPpp: Uptake of Nicotinic Acid , periplasmatic | Nicotinate [periplasm] => Nicotinate [cytosol] | several | - | - | -
NAt3_1pp: Sodium Proton Antiporter (H:Na Is 1:1), periplasmatic | H+ [periplasm] + Sodium [cytosol] <=> H+ [cytosol] + Sodium [periplasm] | several | - | - | -
NCAMt2rpp: Nicotinamide transport by proton symport reversible, periplasmatic | H+ [cytosol] + Nicotinamide [cytosol] <=> H+ [periplasm] + Nicotinamide [periplasm] | several | - | - | -
NCAMtex: Nicotinamide diffusion extracellular to periplasm | Nicotinamide [extracellular space] <=> Nicotinamide [periplasm] | several | - | - | -
NCHLPHNCLtex: Nitrosochloramphenicol diffusion extracellular to periplasm | Nitrosochloramphenicol [extracellular space] <=> Nitrosochloramphenicol [periplasm] | several | - | - | -
tNCAPpp: Nitrosochloramphenicol transport, reversible, hypothetical reaction, periplasmatic | Nitrosochloramphenicol [periplasm] <=> Nitrosochloramphenicol [cytosol] | several | - | - | -
NH4tbpp: Transport of Ammonium ion, periplasmatic | Ammonium [periplasm] <=> Ammonium [cytosol] | several | - | - | -
NH4tex: Ammonium diffusion extracellular to periplasm | Ammonium [extracellular space] <=> Ammonium [periplasm] | several | - | - | -
NO2tex: Nitrite diffusion extracellular to periplasm | Nitrite [extracellular space] <=> Nitrite [periplasm] | several | - | - | -
NZPtex: Nitrazepam, Benzalin, Neozepam diffusion extracellular to periplasm | Nitrazepam, Benzalin, Neozepam [extracellular space] <=> Nitrazepam, Benzalin, Neozepam [periplasm] | several | - | - | -
tNZPpp: Nitrazepam transport, reversible, hypothetical reaction, periplasmatic | Nitrazepam, Benzalin, Neozepam [periplasm] <=> Nitrazepam, Benzalin, Neozepam [cytosol] | several | - | - | -
O2t5ipp: O2 transport in via diffusion, periplasmatic | O2 [periplasm] => O2 [cytosol] | several | - | - | -
O2tex: O2 diffusion extracellular to periplasm | O2 [extracellular space] <=> O2 [periplasm] | several | - | - | -
OCDCAtex: octadecanoate (n-C18:0) diffusion extracellular to periplasm | octadecanoate (n-C18:0) [extracellular space] <=> octadecanoate (n-C18:0) [periplasm] | several | - | - | -
OCDCAt2pp: Octadecanoate transport via proton symport, periplasmatic | H+ [periplasm] + octadecanoate (n-C18:0) [periplasm] => H+ [cytosol] + octadecanoate (n-C18:0) [cytosol] | several | - | - | -
PBtex: Lead diffusion extracellular to periplasm | Lead [extracellular space] <=> Lead [periplasm] | several | - | - | -
PBtpp: Lead (Pb+2) ABC transporter, periplasmatic | ATP [cytosol] + H2O [cytosol] + Lead [cytosol] => ADP [cytosol] + H+ [cytosol] + Lead [periplasm] + phosphate [cytosol] | several | - | - | -
PCRESOLtex: p-Cresol diffusion extracellular to periplasm | p-Cresol [extracellular space] <=> p-Cresol [periplasm] | several | - | - | -
PCRESOLt2rpp: p-cresol transport via proton symport, periplasmatic | H+ [periplasm] + p-Cresol [periplasm] <=> H+ [cytosol] + p-Cresol [cytosol] | several | - | - | -
PHEMEtex: Protoheme diffusion extracellular to periplasm | Protoheme [extracellular space] <=> Protoheme [periplasm] | several | - | - | -
HEMEtipp: Heme transport via ABC system, periplasmatic | ATP [cytosol] + H2O [cytosol] + Protoheme [periplasm] => ADP [cytosol] + H+ [cytosol] + Protoheme [cytosol] + phosphate [cytosol] | several | - | - | -
PHE_Ltex: L-phenylalanine diffusion extracellular to periplasm | L-phenylalanine [extracellular space] <=> L-phenylalanine [periplasm] | several | - | - | -
PHEt2rpp: L-phenylalanine reversible transport via proton symport, periplasmatic | H+ [periplasm] + L-phenylalanine [periplasm] <=> H+ [cytosol] + L-phenylalanine [cytosol] | several | - | - | -
PIMEtex: Pimelate diffusion extracellular to periplasm | Pimelate [extracellular space] <=> Pimelate [periplasm] | several | - | - | -
PIMEtrpp: pimelate transport via diffusion, reversible, periplasmatic | Pimelate [periplasm] <=> Pimelate [cytosol] | several | - | - | -
PIt7pp: Phosphate Transport In/Out via Three Na+ Symporter, periplasmatic | 3 Sodium [periplasm] + phosphate [periplasm] <=> 3 Sodium [cytosol] + phosphate [cytosol] | several | - | - | -
PItex: hydrogenphosphate diffusion extracellular to periplasm | phosphate [extracellular space] <=> phosphate [periplasm] | several | - | - | -
PNTO_Rtex: (R)-Pantothenate diffusion extracellular to periplasm | (R)-Pantothenate [extracellular space] <=> (R)-Pantothenate [periplasm] | several | - | - | -
PNTOt4pp: Pantothenate sodium symporter, periplasmatic | Sodium [periplasm] + (R)-Pantothenate [periplasm] => Sodium [cytosol] + (R)-Pantothenate [cytosol] | several | - | - | -
PPAt2rpp: Propionate transport via proton symport reversible, periplasmatic | H+ [cytosol] + Propionate [cytosol] <=> H+ [periplasm] + Propionate [periplasm] | several | - | - | -
PPAtex: propionate diffusion extracellular to periplasm | Propionate [extracellular space] <=> Propionate [periplasm] | several | - | - | -
PRO_Ltex: L-proline diffusion extracellular to periplasm | L-proline [extracellular space] <=> L-proline [periplasm] | several | - | - | -
PROt4rpp: proline transporter, periplasmatic | Sodium [periplasm] + L-proline [periplasm] <=> Sodium [cytosol] + L-proline [cytosol] | several | - | - | -
PTRCtex: Putrescine diffusion extracellular to periplasm | Putrescine [extracellular space] <=> Putrescine [periplasm] | several | - | - | -
PTRCabcpp: Putrescine-ABC transport, periplasmatic | ATP [cytosol] + H2O [cytosol] + Putrescine [periplasm] => ADP [cytosol] + H+ [cytosol] + phosphate [cytosol] + Putrescine [cytosol] | several | 3.6.3.31 | - | -
PYDXtex: Pyridoxal diffusion extracellular to periplasm | Pyridoxal [extracellular space] <=> Pyridoxal [periplasm] | several | - | - | -
PYDXabcpp: Pyridoxal transport via ECF transporter, periplasmatic | ATP [cytosol] + H2O [cytosol] + Pyridoxal [periplasm] => ADP [cytosol] + H+ [cytosol] + phosphate [cytosol] + Pyridoxal [cytosol] | several | - | - | -
PYRtex: pyruvate diffusion extracellular to periplasm | Pyruvate [extracellular space] <=> Pyruvate [periplasm] | several | - | - | -
RIBFLVtex: Riboflavin diffusion extracellular to periplasm | Riboflavin [extracellular space] <=> Riboflavin [periplasm] | several | - | - | -
RIBFLVt4pp: Riboflavin transport in via sodium symport reversible, periplasmatic | Sodium [periplasm] + Riboflavin [periplasm] <=> Sodium [cytosol] + Riboflavin [cytosol] | several | - | - | -
RIB_Dtex: D-ribose diffusion extracellular to periplasm | D-ribose [extracellular space] <=> D-ribose [periplasm] | several | - | - | -
RIBabcpp: D-ribose transport via ABC system, periplasmatic | ATP [cytosol] + H2O [cytosol] + D-ribose [periplasm] => ADP [cytosol] + H+ [cytosol] + phosphate [cytosol] + D-ribose [cytosol] | several | 3.6.3.17 | - | -
RIBABCtepp: D-ribose transport out via ABC system, periplasmatic | ATP [cytosol] + H2O [cytosol] + D-ribose [cytosol] => ADP [cytosol] + H+ [cytosol] + phosphate [cytosol] + D-ribose [periplasm] | several | - | - | -
SALCNtex: Salicin diffusion extracellular to periplasm | Salicin [extracellular space] <=> Salicin [periplasm] | several | - | - | -
SALCptspp: salicin transport via PEP:Pyr PTS, periplasmatic | Phosphoenolpyruvate [cytosol] + Salicin [periplasm] => Pyruvate [cytosol] + Salicin 6-phosphate [cytosol] | several | - | - | -
SBT_Dtex: D-glucitol diffusion extracellular to periplasm | D-glucitol [extracellular space] <=> D-glucitol [periplasm] | several | - | - | -
SBTptspp: D sorbitol transport via PEPPyr PTS, periplasmatic | Phosphoenolpyruvate [cytosol] + D-glucitol [periplasm] => Pyruvate [cytosol] + D-Sorbitol 6-phosphate [cytosol] | several | - | - | -
SER_Ltex: L-serine diffusion extracellular to periplasm | L-serine [extracellular space] <=> L-serine [periplasm] | several | - | - | -
SERt2rpp: L-serine reversible transport via proton symport, periplasmatic | H+ [periplasm] + L-serine [periplasm] <=> H+ [cytosol] + L-serine [cytosol] | several | - | - | -
SHEMEtex: Siroheme diffusion extracellular to periplasm | Siroheme [extracellular space] <=> Siroheme [periplasm] | several | - | - | -
SHEMEabcpp: Siroheme transport via ABC system, periplasmatic | ATP [cytosol] + H2O [cytosol] + Siroheme [periplasm] => ADP [cytosol] + H+ [cytosol] + phosphate [cytosol] + Siroheme [cytosol] | several | - | - | -
SO4tex: sulfate diffusion extracellular to periplasm | sulfate [extracellular space] <=> sulfate [periplasm] | several | - | - | -
SO4t2pp: sulfate transport in via proton symport, periplasmatic | H+ [periplasm] + sulfate [periplasm] <=> H+ [cytosol] + sulfate [cytosol] | several | - | - | -
SPMDtex: Spermidine diffusion extracellular to periplasm | Spermidine [extracellular space] <=> Spermidine [periplasm] | several | - | - | -
SPMDabcpp: spermidine transport via ABC system, periplasmatic | ATP [cytosol] + H2O [cytosol] + Spermidine [periplasm] => ADP [cytosol] + H+ [cytosol] + phosphate [cytosol] + Spermidine [cytosol] | several | 3.6.3.31 | - | -
SUCCtex: Succinate diffusion extracellular to periplasm | Succinate [extracellular space] <=> Succinate [periplasm] | several | - | - | -
SUCCt2rpp: succinate transport via proton symport, periplasmatic | H+ [periplasm] + Succinate [periplasm] <=> H+ [cytosol] + Succinate [cytosol] | several | - | - | -
SUCRtex: Sucrose diffusion extracellular to periplasm | Sucrose [extracellular space] <=> Sucrose [periplasm] | several | - | - | -
SUCptspp: sucrose transport via PEP:Pyr PTS, periplasmatic | Phosphoenolpyruvate [cytosol] + Sucrose [periplasm] => Pyruvate [cytosol] + Sucrose 6-phosphate [cytosol] | several | - | - | -
TAURtex: Taurine diffusion extracellular to periplasm | Taurine [extracellular space] <=> Taurine [periplasm] | several | - | - | -
TCHOLAtex: Taurocholate diffusion extracellular to periplasm | taurocholate [extracellular space] <=> taurocholate [periplasm] | several | - | - | -
TDCHOLAtex: taurochenodeoxycholate diffusion extracellular to periplasm | taurochenodeoxycholate [extracellular space] <=> taurochenodeoxycholate [periplasm] | several | - | - | -
TDECHOLAtex: Taurodeoxycholic acid diffusion extracellular to periplasm | Taurodeoxycholic acid [extracellular space] <=> Taurodeoxycholic acid [periplasm] | several | - | - | -
THMtex: Thiamin diffusion extracellular to periplasm | Thiamin [extracellular space] <=> Thiamin [periplasm] | several | - | - | -
THMabcpp: thiamine transport via ABC system, periplasmatic | ATP [cytosol] + H2O [cytosol] + Thiamin [periplasm] => ADP [cytosol] + H+ [cytosol] + phosphate [cytosol] + Thiamin [cytosol] | several | - | - | -
THR_Ltex: L-threonine diffusion extracellular to periplasm | L-threonine [extracellular space] <=> L-threonine [periplasm] | several | - | - | -
THRt2rpp: L-threonine reversible transport via proton symport, periplasmatic | H+ [periplasm] + L-threonine [periplasm] <=> H+ [cytosol] + L-threonine [cytosol] | several | - | - | -
THYMDtex: Thymidine diffusion extracellular to periplasm | Thymidine [extracellular space] <=> Thymidine [periplasm] | several | - | - | -
THMDt2rpp: Thymidine Transport in via Proton Symport Reversible, periplasmatic | H+ [periplasm] + Thymidine [periplasm] <=> H+ [cytosol] + Thymidine [cytosol] | several | - | - | -
TREtex: Trehalose diffusion extracellular to periplasm | Trehalose [extracellular space] <=> Trehalose [periplasm] | several | - | - | -
TREptspp: trehalose transport via PEP:Pyr PTS, periplasmatic | Phosphoenolpyruvate [cytosol] + Trehalose [periplasm] => Pyruvate [cytosol] + alpha,alpha-Trehalose 6-phosphate [cytosol] | several | 2.7.1.69 | - | -
TRP_Ltex: L-tryptophan diffusion extracellular to periplasm | L-tryptophan [extracellular space] <=> L-tryptophan [periplasm] | several | - | - | -
TRPt2rpp: L-tryptophan reversible transport via proton symport, periplasmatic | H+ [periplasm] + L-tryptophan [periplasm] <=> H+ [cytosol] + L-tryptophan [cytosol] | several | - | - | -
TTDCAtex: tetradecanoate (n-C14:0) diffusion extracellular to periplasm | tetradecanoate (n-C14:0) [extracellular space] <=> tetradecanoate (n-C14:0) [periplasm] | several | - | - | -
TTDCAt2pp: Tetradecanoate transport via proton symport, periplasmatic | H+ [periplasm] + tetradecanoate (n-C14:0) [periplasm] => H+ [cytosol] + tetradecanoate (n-C14:0) [cytosol] | several | - | - | -
TYR_Ltex: L-tyrosine diffusion extracellular to periplasm | L-tyrosine [extracellular space] <=> L-tyrosine [periplasm] | several | - | - | -
TYRt2rpp: L-tyrosine reversible transport via proton symport, periplasmatic | H+ [periplasm] + L-tyrosine [periplasm] <=> H+ [cytosol] + L-tyrosine [cytosol] | several | - | - | -
URAtex: uracil diffusion extracellular to periplasm | uracil [extracellular space] <=> uracil [periplasm] | several | - | - | -
URAt2rpp: uracil transport in via proton symport reversible, periplasmatic | H+ [periplasm] + uracil [periplasm] <=> H+ [cytosol] + uracil [cytosol] | several | - | - | -
UREAtex: Urea diffusion extracellular to periplasm | Urea [extracellular space] <=> Urea [periplasm] | several | - | - | -
VAL_Ltex: L-valine diffusion extracellular to periplasm | L-valine [extracellular space] <=> L-valine [periplasm] | several | - | - | -
VALabcpp: L-valine transport via ABC system, periplasmatic | ATP [cytosol] + H2O [cytosol] + L-valine [periplasm] => ADP [cytosol] + H+ [cytosol] + phosphate [cytosol] + L-valine [cytosol] | several | - | - | -
VALt2rpp: L-valine reversible transport via proton symport, periplasmatic | H+ [periplasm] + L-valine [periplasm] <=> H+ [cytosol] + L-valine [cytosol] | several | - | - | -
VALt4pp: L-Valine Transport in via Sodium Symport, periplasmatic | Sodium [periplasm] + L-valine [periplasm] => Sodium [cytosol] + L-valine [cytosol] | several | - | - | -
r0871pp: Diffusion, periplasmatic | Pyridoxal 5-phosphate [periplasm] <=> Pyridoxal 5-phosphate [cytosol] | several | - | - | -